AGORA2 Actinomyces sp ICM39: Valine, leucine, and isoleucine metabolism
Organism: Actinomyces sp ICM39
24 reactions and 12 genes.

reaction | equation | compartment | EC | gene rule | PMID
23DHMPO: (R)-2,3-Dihydroxy-3-methylpentanoate:NADP+ oxidoreductase | (R)-2,3-Dihydroxy-3-methylpentanoate + NADP+ <=> (R)-3-Hydroxy-3-methyl-2-oxopentanoate + H+ + NADPH | cytosol | 1.1.1.86 | HMPREF1137_RS06795 | -
2AHBUTI: (S)-2-Aceto-2-hydroxybutanoate isomerase | (S)-2-Aceto-2-hydroxybutanoate <=> (R)-3-Hydroxy-3-methyl-2-oxopentanoate | cytosol | 1.1.1.86, 5.4.99.3 | HMPREF1137_RS06795 | -
3MEBCOADH: 3-methylbutanoyl-CoA:enzyme N6-(dihydrolipoyl)lysine | dihydrolipoamide + Isovaleryl-CoA <=> S-(2-Methylbutanoyl)-dihydrolipoamide + CoA | cytosol | 2.3.1.168 | HMPREF1137_RS03660 | -
2MEBCOADH: (S)-2-methylbutanoyl-CoA:enzyme N6-(dihydrolipoyl)lysine S-(2-methylbutanoyl)transferase | 2-methylbutanoyl-CoA(4-) + dihydrolipoamide <=> S-(2-Methylbutanoyl)-dihydrolipoamide + CoA | cytosol | 2.3.1.168 | HMPREF1137_RS03660 | -
ACOADH2: acyl-CoA dehydrogenase (Isobutiryl-CoA) | 2 isobutyryl-CoA(4-) + O2 => 2 2-Methylprop-2-enoyl-CoA + 2 H2O | cytosol | 1.3.8.1 | HMPREF1137_RS00525 | -
DHAD1: dihydroxy-acid dehydratase (2,3-dihydroxy-3-methylbutanoate) | (R)-2,3-Dihydroxy-3-methylbutanoate => 3-methyl-2-oxobutanoate + H2O | cytosol | 4.2.1.9 | HMPREF1137_RS04915 | -
3MOBS: 3-methyl-2-oxobutanoate synthase | 3-Carboxy-3-hydroxy-4-methylpentanoate + CoA + H+ <=> 3-methyl-2-oxobutanoate + Acetyl-CoA + H2O | cytosol | 2.3.3.13, 4.1.3.12 | HMPREF1137_RS04745 | -
VALTA: Valine Transaminase | 2-Oxoglutarate + L-valine <=> 3-methyl-2-oxobutanoate + L-glutamate | cytosol | 2.6.1.42, 2.6.1.6 | HMPREF1137_RS04885 | -
ILETA: Isoleucine Transaminase | 2-Oxoglutarate + L-isoleucine <=> 3-methyl-2-oxopentanoate + L-glutamate | cytosol | 2.6.1.42 | HMPREF1137_RS04885 | -
OIVD3: 2-oxoisovalerate dehydrogenase (acylating; 3-methyl-2-oxopentanoate) | 3-methyl-2-oxopentanoate + CoA + NAD+ => 2-methylbutanoyl-CoA(4-) + CO2 + NADH | cytosol | 1.2.1.25 | - | -
ACOAD20: (S)-2-methylbutanoyl-CoA:oxygen 2,3-oxidoreductase | 2 2-methylbutanoyl-CoA(4-) + O2 => 2 2-methylcrotonoyl-CoA(4-) + 2 H2O | cytosol | 1.3.8.1 | HMPREF1137_RS00525 | -
LEUTA: Leucine Transaminase | 2-Oxoglutarate + L-leucine <=> 4-methyl-2-oxopentanoate + L-glutamate | cytosol | 2.6.1.42, 2.6.1.6, 2.6.1.67 | HMPREF1137_RS04885 | -
DHAD2: Dihydroxy-acid dehydratase (2,3-dihydroxy-3-methylpentanoate) | (R)-2,3-Dihydroxy-3-methylpentanoate => 3-methyl-2-oxopentanoate + H2O | cytosol | 4.2.1.9 | HMPREF1137_RS04915 | -
DHLCOALT: 2-methylpropanoyl-coa[c]:enzyme N6-(dihydrolipoyl)lysine | dihydrolipoamide + isobutyryl-CoA(4-) <=> S-(2-Methylpropanoyl)-dihydrolipoamide + CoA | cytosol | 2.3.1.168 | HMPREF1137_RS03660 | -
IPMDr: 3-isopropylmalate dehydrogenase (EC 1.1.1.85) | 3-Carboxy-2-hydroxy-4-methylpentanoate + NAD+ <=> 3-Carboxy-4-methyl-2-oxopentanoate + H+ + NADH | cytosol | 1.1.1.85 | HMPREF1137_RS06805 | -
IPPMIa: 3-isopropylmalate dehydratase | 3-Carboxy-2-hydroxy-4-methylpentanoate <=> 2-Isopropylmaleate + H2O | cytosol | 4.2.1.33 | HMPREF1137_RS06165 or HMPREF1137_RS06160 or (HMPREF1137_RS06165 and HMPREF1137_RS06160) | -
IPPMIb: 2-isopropylmalate hydratase | 2-Isopropylmaleate + H2O <=> 3-Carboxy-3-hydroxy-4-methylpentanoate | cytosol | 4.2.1.33 | HMPREF1137_RS06165 or HMPREF1137_RS06160 or (HMPREF1137_RS06165 and HMPREF1137_RS06160) | -
KARA1: ketol-acid reductoisomerase (2,3-dihydroxy-3-methylbutanoate) | (R)-2,3-Dihydroxy-3-methylbutanoate + NADP+ <=> (S)-2-Acetolactate + H+ + NADPH | cytosol | 1.1.1.86 | HMPREF1137_RS06795 | -
ACLS_b: 2-Acetolactate pyruvate-lyase (carboxylating) | (S)-2-Acetolactate + Thiamine diphosphate <=> Hydroxy ethyl Thiamin diphosphate + Pyruvate | cytosol | 2.2.1.6 | HMPREF1137_RS06785 and HMPREF1137_RS06790 | -
ACHBPL: (S)-2-Aceto-2-hydroxybutanoate pyruvate-lyase (carboxylating) | 2-Oxobutanoate + Hydroxy ethyl Thiamin diphosphate <=> (S)-2-Aceto-2-hydroxybutanoate + Thiamine diphosphate | cytosol | 2.2.1.6 | HMPREF1137_RS06790 and HMPREF1137_RS06785 | -
ACLS_a: pyruvatethiamin diphosphate acetaldehydetransferase | H+ + Pyruvate + Thiamine diphosphate => CO2 + Hydroxy ethyl Thiamin diphosphate | cytosol | 2.2.1.6 | (HMPREF1137_RS06790 and HMPREF1137_RS06785) or HMPREF1137_RS03060 | -
LPAMS: Lipoamide synthase | S-Acetyldihydrolipoamide + Thiamine diphosphate => Hydroxy ethyl Thiamin diphosphate + lipoamide | cytosol | 1.2.4.1 | HMPREF1137_RS03060 | -
ALACI: (S)-2-Acetolactate isomerase | (S)-2-Acetolactate <=> 2-Oxo-3-hydroxyisovalerate | cytosol | 5.4.99.3, 1.1.1.86 | HMPREF1137_RS06795 | -
KARA3: ketol-acid reductoisomerase (2,3-dihydroxy-3-methylbutanoate) | (R)-2,3-Dihydroxy-3-methylbutanoate + NADP+ <=> 2-Oxo-3-hydroxyisovalerate + H+ + NADPH | cytosol | 1.1.1.86 | HMPREF1137_RS06795 | -